AGORA2 Enterococcus faecalis EnGen0253: O-glycan degradation
Organism: Enterococcus faecalis EnGen0253
5 reactions and 6 genes.

reaction | equation | compartment | EC | gene rule | PMID
GD1BS: GD1b synthase | CMP-N-acetyl-beta-neuraminate(2-) + ganglioside GM1 <-> CMP + GD1b + H+ | cytosol | - | U9C_RS08735 | -
GD2S: GD2 synthase | N-Acetyl-D-galactosaminyl-1,4-beta-N-acetylneuraminyl-2,3-alpha-D- galactosyl-1,4-beta-D-glucosylceramide + CMP-N-acetyl-beta-neuraminate(2-) <-> CMP + GD2 + H+ | cytosol | - | U9C_RS08735 | -
GQ1S: GQ1 synthase | CMP-N-acetyl-beta-neuraminate(2-) + GT1a <-> CMP + GQ1 + H+ | cytosol | - | U9C_RS08735 | -
GT1BS: GT1b synthase | CMP-N-acetyl-beta-neuraminate(2-) + N-acetylneuraminosyl-D-galactosyl-N-acetyl-D-galactosaminyl-(N-acetylneuraminosyl)-D-galactosyl-D-glucosylceramide dianion <-> CMP + GT1b + H+ | cytosol | - | U9C_RS08735 | -
NEU23: Sialidase, Cytosol (Neu2) | GT1b + H2O -> N-acetylneuraminate + GD1b | cytosol | - | U9C_RS10920 or U9C_RS12415 or U9C_RS08925 or WP_002391620.1 or U9C_RS10895 | -

Genes: U9C_RS08735, U9C_RS10920, U9C_RS12415, U9C_RS08925, WP_002391620.1, U9C_RS10895